Streptomycin biosynthesis in an organism or community that the file does not name
Subsystem of newmethylococcus (xinlia/BuildGEM), a genome-scale metabolic model of an organism or community that the file does not name. It holds 5 reactions and 6 genes.

1. dTTP:alpha-D-glucose-1-phosphate thymidylyltransferase (R02328), EC 2.7.7.24
   D-Glucose 1-phosphate + Deoxythymidine 5'-triphosphate => Diphosphoric acid + DTDP-alpha-D-glucose  (cytoplasm)
   Genes: MCA1283

2. dTDPglucose 4,6-hydro-lyase (R06513), EC 4.2.1.46
   DTDP-alpha-D-glucose => H2O + 4,6-Dideoxy-4-oxo-dTDP-D-glucose  (cytoplasm)
   Genes: MCA1282

3. dTDP-4-dehydro-6-deoxy-alpha-D-glucose 3,5-epimerase; (R06514), EC 5.1.3.13
   4,6-Dideoxy-4-oxo-dTDP-D-glucose => dTDP-4-oxo-L-rhamnose  (cytoplasm)
   Genes: MCA1284

4. dTDP-beta-L-rhamnose:NADP+ 4-oxidoreductase; (R02777), EC 1.1.1.133
   Hydron + Reduced nicotinamide adenine dinucleotide phosphate + dTDP-4-oxo-L-rhamnose => NADP+ + DTDP-beta-L-rhamnose  (cytoplasm)
   Genes: MCA1285

5. 1D-myo-inositol 3-phosphate phosphohydrolase (R01187), EC 3.1.3.25
   H2O + Inositol 3-phosphate => Phosphoric acid + Inositol  (cytoplasm)
   Genes: MCA2471 or MCA2609

Genes: MCA1284, MCA1282, MCA1285, MCA1283, MCA2471, MCA2609